A KEGG organism pathway
Organism: Brucella abortus bv. 1 9-941 (Prokaryotes > Bacteria > Alphaproteobacteria > Brucella) (part 1 of 2)
The steps and any description are KEGG's general ones. This genome's genes are matched to them by orthology.

[Reaction sequence 1]
Step 1: Pyruvate <=> (S)-2-Acetolactate. (S)-2-Acetolactate + CO2 <=> 2 Pyruvate (R00226, EC 2.2.1.6). Catalysed by acetolactate synthase I/II/III large subunit: ilvB (BruAb1_1385), BruAb2_0288; acetolactate synthase I/III small subunit: ilvN (BruAb1_1384).
Step 2: (S)-2-Acetolactate <=> 3-Hydroxy-3-methyl-2-oxobutanoic acid (R05071, EC 1.1.1.86). Catalysed by ketol-acid reductoisomerase: ilvC (BruAb1_1376).
Step 3: 3-Hydroxy-3-methyl-2-oxobutanoic acid <=> (R)-2,3-Dihydroxy-3-methylbutanoate. (R)-2,3-Dihydroxy-3-methylbutanoate + NADP+ <=> 3-Hydroxy-3-methyl-2-oxobutanoic acid + NADPH + H+ (R04440, EC 1.1.1.86). Catalysed by ketol-acid reductoisomerase: ilvC.
- Alternative to steps 2-3: (S)-2-Acetolactate => (R)-2,3-Dihydroxy-3-methylbutanoate. (R)-2,3-Dihydroxy-3-methylbutanoate + NADP+ <=> (S)-2-Acetolactate + NADPH + H+ (R04439, EC 1.1.1.86). Catalysed by ketol-acid reductoisomerase: ilvC.
Step 4: (R)-2,3-Dihydroxy-3-methylbutanoate <=> 3-Methyl-2-oxobutanoic acid. (R)-2,3-Dihydroxy-3-methylbutanoate <=> 3-Methyl-2-oxobutanoic acid + H2O (R04441, EC 4.2.1.9). Catalysed by dihydroxy-acid dehydratase: ilvD (BruAb1_0096).
Step 5: 3-Methyl-2-oxobutanoic acid <=> L-Valine. L-Valine + 2-Oxoglutarate <=> 3-Methyl-2-oxobutanoic acid + L-Glutamate (R01214, EC 2.6.1.42). Catalysed by branched-chain amino acid aminotransferase: BruAb2_0559.
Step 6: New starting compound: 2-Oxobutanoate <=> (S)-2-Aceto-2-hydroxybutanoate. Pyruvate + 2-Oxobutanoate <=> (S)-2-Aceto-2-hydroxybutanoate + CO2 (R08648, EC 2.2.1.6). Catalysed by acetolactate synthase I/II/III large subunit: ilvB, BruAb2_0288; acetolactate synthase I/III small subunit: ilvN.
Step 7: (S)-2-Aceto-2-hydroxybutanoate <=> (R)-3-Hydroxy-3-methyl-2-oxopentanoate (R05069, EC 1.1.1.86). Catalysed by ketol-acid reductoisomerase: ilvC.
Step 8: (R)-3-Hydroxy-3-methyl-2-oxopentanoate <=> (R)-2,3-Dihydroxy-3-methylpentanoate. (R)-2,3-Dihydroxy-3-methylpentanoate + NADP+ <=> (R)-3-Hydroxy-3-methyl-2-oxopentanoate + NADPH + H+ (R05068, EC 1.1.1.86). Catalysed by ketol-acid reductoisomerase: ilvC.
Step 9: (R)-2,3-Dihydroxy-3-methylpentanoate <=> (S)-3-Methyl-2-oxopentanoic acid. (R)-2,3-Dihydroxy-3-methylpentanoate <=> (S)-3-Methyl-2-oxopentanoic acid + H2O (R05070, EC 4.2.1.9). Catalysed by dihydroxy-acid dehydratase: ilvD.
Step 10: (S)-3-Methyl-2-oxopentanoic acid <=> L-Isoleucine. L-Isoleucine + 2-Oxoglutarate <=> (S)-3-Methyl-2-oxopentanoic acid + L-Glutamate (R02199, EC 2.6.1.42). Catalysed by branched-chain amino acid aminotransferase: BruAb2_0559.

[Reaction sequence 2]
Step 1: 5-Phospho-alpha-D-ribose 1-diphosphate <=> 1-(5-Phospho-D-ribosyl)-ATP. 1-(5-Phospho-D-ribosyl)-ATP + Diphosphate <=> ATP + 5-Phospho-alpha-D-ribose 1-diphosphate (R01071, EC 2.4.2.17). Catalysed by ATP phosphoribosyltransferase: BruAb2_0184; ATP phosphoribosyltransferase regulatory subunit: BruAb2_0183.
Step 2: 1-(5-Phospho-D-ribosyl)-ATP <=> Phosphoribosyl-AMP. 1-(5-Phospho-D-ribosyl)-ATP + H2O <=> Phosphoribosyl-AMP + Diphosphate (R04035, EC 3.6.1.31). Catalysed by phosphoribosyl-ATP pyrophosphohydrolase: hisE (BruAb1_2061).
Step 3: Phosphoribosyl-AMP <=> 5-(5-Phospho-D-ribosylaminoformimino)-1-(5-phosphoribosyl)-imidazole-4-carboxamide. Phosphoribosyl-AMP + H2O <=> 5-(5-Phospho-D-ribosylaminoformimino)-1-(5-phosphoribosyl)-imidazole-4-carboxamide (R04037, EC 3.5.4.19). Catalysed by phosphoribosyl-AMP cyclohydrolase: hisI (BruAb1_1081).
Step 4: 5-(5-Phospho-D-ribosylaminoformimino)-1-(5-phosphoribosyl)-imidazole-4-carboxamide <=> N-(5'-Phospho-D-1'-ribulosylformimino)-5-amino-1-(5''-phospho-D-ribosyl)-4-imidazolecarboxamide (R04640, EC 5.3.1.16). Catalysed by phosphoribosylformimino-5-aminoimidazole carboxamide ribotide isomerase: hisA (BruAb1_2059).
Step 5: N-(5'-Phospho-D-1'-ribulosylformimino)-5-amino-1-(5''-phospho-D-ribosyl)-4-imidazolecarboxamide <=> D-erythro-1-(Imidazol-4-yl)glycerol 3-phosphate. N-(5'-Phospho-D-1'-ribulosylformimino)-5-amino-1-(5''-phospho-D-ribosyl)-4-imidazolecarboxamide + L-Glutamine <=> D-erythro-1-(Imidazol-4-yl)glycerol 3-phosphate + 1-(5'-Phosphoribosyl)-5-amino-4-imidazolecarboxamide + L-Glutamate (R04558, EC 4.3.2.10). Catalysed by imidazole glycerol-phosphate synthase subunit HisF: hisF (BruAb1_2060); imidazole glycerol-phosphate synthase subunit HisH: hisH (BruAb1_2058).
Step 6: D-erythro-1-(Imidazol-4-yl)glycerol 3-phosphate <=> 3-(Imidazol-4-yl)-2-oxopropyl phosphate. D-erythro-1-(Imidazol-4-yl)glycerol 3-phosphate <=> 3-(Imidazol-4-yl)-2-oxopropyl phosphate + H2O (R03457, EC 4.2.1.19). Catalysed by imidazoleglycerol-phosphate dehydratase: hisB (BruAb1_2056).
Step 7: 3-(Imidazol-4-yl)-2-oxopropyl phosphate <=> L-Histidinol phosphate. L-Histidinol phosphate + 2-Oxoglutarate <=> 3-(Imidazol-4-yl)-2-oxopropyl phosphate + L-Glutamate (R03243, EC 2.6.1.9). Catalysed by histidinol-phosphate aminotransferase: BruAb1_0653, hisC (BruAb1_1963).
Step 8: L-Histidinol phosphate <=> L-Histidinol. L-Histidinol phosphate + H2O <=> L-Histidinol + Orthophosphate (R03013, EC 3.1.3.15). Catalysed by histidinol-phosphatase: BruAb2_0045.
Step 9: L-Histidinol <=> L-Histidinal. L-Histidinol + NAD+ <=> L-Histidinal + NADH + H+ (R03012, EC 1.1.1.23). Catalysed by histidinol dehydrogenase: hisD (BruAb1_0280).
Step 10: L-Histidinal <=> L-Histidine. L-Histidinal + H2O + NAD+ <=> L-Histidine + NADH + H+ (R01163, EC 1.1.1.23). Catalysed by histidinol dehydrogenase: hisD.

[Reaction sequence 3]
Step 1: Phosphoenolpyruvate + D-Erythrose 4-phosphate <=> 2-Dehydro-3-deoxy-D-arabino-heptonate 7-phosphate. Phosphoenolpyruvate + D-Erythrose 4-phosphate + H2O <=> 2-Dehydro-3-deoxy-D-arabino-heptonate 7-phosphate + Orthophosphate (R01826, EC 2.5.1.54). Catalysed by 3-deoxy-7-phosphoheptulonate synthase: dhs (BruAb1_1018).
Step 2: 2-Dehydro-3-deoxy-D-arabino-heptonate 7-phosphate <=> 3-Dehydroquinate. 2-Dehydro-3-deoxy-D-arabino-heptonate 7-phosphate <=> 3-Dehydroquinate + Orthophosphate (R03083, EC 4.2.3.4). Catalysed by 3-dehydroquinate synthase: aroB (BruAb1_2003).
Step 3: 3-Dehydroquinate <=> 3-Dehydroshikimate. 3-Dehydroquinate <=> 3-Dehydroshikimate + H2O (R03084, EC 4.2.1.10). Catalysed by 3-dehydroquinate dehydratase II: aroQ (BruAb1_0919).
Step 4: 3-Dehydroshikimate <=> Shikimate. Shikimate + NADP+ <=> 3-Dehydroshikimate + NADPH + H+ (R02413, EC 1.1.1.25). Catalysed by shikimate dehydrogenase: aroE (BruAb1_2044).
Step 5: Shikimate <=> Shikimate 3-phosphate. ATP + Shikimate <=> ADP + Shikimate 3-phosphate (R02412, EC 2.7.1.71). Catalysed by shikimate kinase: aroK (BruAb1_2004).
Step 6: Shikimate 3-phosphate <=> 5-O-(1-Carboxyvinyl)-3-phosphoshikimate. Phosphoenolpyruvate + Shikimate 3-phosphate <=> Orthophosphate + 5-O-(1-Carboxyvinyl)-3-phosphoshikimate (R03460, EC 2.5.1.19). Catalysed by 3-phosphoshikimate 1-carboxyvinyltransferase: aroA (BruAb1_0025).
Step 7: 5-O-(1-Carboxyvinyl)-3-phosphoshikimate <=> Chorismate. 5-O-(1-Carboxyvinyl)-3-phosphoshikimate <=> Chorismate + Orthophosphate (R01714, EC 4.2.3.5). Catalysed by chorismate synthase: aroC (BruAb1_0450).

[Reaction sequence 4]
Step 1: Chorismate <=> Anthranilate. Chorismate + Ammonia <=> Anthranilate + Pyruvate + H2O (R00985, EC 4.1.3.27). Catalysed by anthranilate synthase: trpE (BruAb1_1558). Alternatively: Chorismate + L-Glutamine <=> Anthranilate + Pyruvate + L-Glutamate (R00986, EC 4.1.3.27). Catalysed by anthranilate synthase: trpE.
Step 2: Anthranilate <=> N-(5-Phospho-D-ribosyl)anthranilate. N-(5-Phospho-D-ribosyl)anthranilate + Diphosphate <=> Anthranilate + 5-Phospho-alpha-D-ribose 1-diphosphate (R01073, EC 2.4.2.18). Catalysed by anthranilate phosphoribosyltransferase: trpD (BruAb1_1146).
Step 3: N-(5-Phospho-D-ribosyl)anthranilate <=> 1-(2-Carboxyphenylamino)-1-deoxy-D-ribulose 5-phosphate (R03509, EC 5.3.1.24). Catalysed by phosphoribosylanthranilate isomerase: trpF (BruAb1_2086).
Step 4: 1-(2-Carboxyphenylamino)-1-deoxy-D-ribulose 5-phosphate <=> Indoleglycerol phosphate. 1-(2-Carboxyphenylamino)-1-deoxy-D-ribulose 5-phosphate <=> Indoleglycerol phosphate + CO2 + H2O (R03508, EC 4.1.1.48). Catalysed by indole-3-glycerol phosphate synthase: trpC (BruAb1_1147).
Step 5: Indoleglycerol phosphate <=> L-Tryptophan. L-Serine + Indoleglycerol phosphate <=> L-Tryptophan + D-Glyceraldehyde 3-phosphate + H2O (R02722, EC 4.2.1.20). Catalysed by tryptophan synthase alpha chain: trpA (BruAb1_2083); tryptophan synthase beta chain: trpB (BruAb1_2085).

[Reaction sequence 5]
Step 1: Acetyl-CoA + Oxaloacetate <=> Citrate. Citrate + CoA <=> Acetyl-CoA + H2O + Oxaloacetate (R00351, EC 2.3.3.1). Catalysed by citrate synthase: gltA (BruAb1_1154).
Step 2: Citrate <=> cis-Aconitate. Citrate <=> cis-Aconitate + H2O (R01325, EC 4.2.1.3). Catalysed by aconitate hydratase: acnA (BruAb1_0090).
Step 3: cis-Aconitate <=> Isocitrate. Isocitrate <=> cis-Aconitate + H2O (R01900, EC 4.2.1.3). Catalysed by aconitate hydratase: acnA.
Step 4: Isocitrate <=> Glyoxylate. Isocitrate <=> Succinate + Glyoxylate (R00479, EC 4.1.3.1). Catalysed by isocitrate/methylisocitrate lyase: aceA (BruAb1_1601).
Step 5: Acetyl-CoA + Glyoxylate <=> (S)-Malate. (S)-Malate + CoA <=> Acetyl-CoA + H2O + Glyoxylate (R00472, EC 2.3.3.9). Catalysed by malate synthase: glcB (BruAb1_1636).
Step 6: (S)-Malate <=> Oxaloacetate. (S)-Malate + NAD+ <=> Oxaloacetate + NADH + H+ (R00342, EC 1.1.1.37). Catalysed by malate dehydrogenase: mdh (BruAb1_1903).

[Reaction sequence 6]
Step 1: L-Aspartate <=> 4-Phospho-L-aspartate. ATP + L-Aspartate <=> ADP + 4-Phospho-L-aspartate (R00480, EC 2.7.2.4). Catalysed by aspartate kinase: BruAb1_1850.
Step 2: 4-Phospho-L-aspartate <=> L-Aspartate 4-semialdehyde. L-Aspartate 4-semialdehyde + Orthophosphate + NADP+ <=> 4-Phospho-L-aspartate + NADPH + H+ (R02291, EC 1.2.1.11). Catalysed by aspartate-semialdehyde dehydrogenase: asd (BruAb2_0345).
Step 3: L-Aspartate 4-semialdehyde <=> L-Homoserine. L-Homoserine + NAD+ <=> L-Aspartate 4-semialdehyde + NADH + H+ (R01773, EC 1.1.1.3). Catalysed by homoserine dehydrogenase: hom (BruAb1_1275). Alternatively: L-Homoserine + NADP+ <=> L-Aspartate 4-semialdehyde + NADPH + H+ (R01775, EC 1.1.1.3). Catalysed by homoserine dehydrogenase: hom.
Step 4: L-Homoserine <=> O-Phospho-L-homoserine. ATP + L-Homoserine <=> ADP + O-Phospho-L-homoserine (R01771, EC 2.7.1.39). Catalysed by homoserine kinase type II: thrB (BruAb1_0498).
Step 5: O-Phospho-L-homoserine <=> L-Threonine. O-Phospho-L-homoserine + H2O <=> L-Threonine + Orthophosphate (R01466, EC 4.2.3.1). Catalysed by threonine synthase: thrC (BruAb1_0506).

[Reaction sequence 7]
Step 1: 3-Methyl-2-oxobutanoic acid + Acetyl-CoA <=> alpha-Isopropylmalate. alpha-Isopropylmalate + CoA <=> Acetyl-CoA + 3-Methyl-2-oxobutanoic acid + H2O (R01213, EC 2.3.3.13). Catalysed by 2-isopropylmalate synthase: BruAb1_0696, BruAb1_0698, leuA (BruAb1_1555).
Step 2: alpha-Isopropylmalate <=> (2R,3S)-3-Isopropylmalate. alpha-Isopropylmalate <=> 2-Isopropylmaleate + H2O (R03968, EC 4.2.1.33). Catalysed by 3-isopropylmalate/(R)-2-methylmalate dehydratase large subunit: leuC (BruAb1_1882); 3-isopropylmalate/(R)-2-methylmalate dehydratase small subunit: leuD (BruAb2_0349). Then: (2R,3S)-3-Isopropylmalate <=> 2-Isopropylmaleate + H2O (R04001, EC 4.2.1.33). Catalysed by 3-isopropylmalate/(R)-2-methylmalate dehydratase large subunit: leuC; 3-isopropylmalate/(R)-2-methylmalate dehydratase small subunit: leuD.
Step 3: (2R,3S)-3-Isopropylmalate => 4-Methyl-2-oxopentanoate. (2R,3S)-3-Isopropylmalate + NAD+ <=> (2S)-2-Isopropyl-3-oxosuccinate + NADH + H+ (R04426, EC 1.1.1.85). Catalysed by 3-isopropylmalate dehydrogenase: leuB (BruAb2_0342). Then: 4-Methyl-2-oxopentanoate + CO2 <=> (2S)-2-Isopropyl-3-oxosuccinate (R01652). Non-enzymatic.

[Reaction sequence 8]
Step 1: L-Serine <=> O-Acetyl-L-serine. L-Serine + Acetyl-CoA <=> O-Acetyl-L-serine + CoA (R00586, EC 2.3.1.30). Catalysed by serine O-acetyltransferase: cysE (BruAb1_1265).
Step 2: O-Acetyl-L-serine + Hydrogen sulfide <=> L-Cysteine. O-Acetyl-L-serine + Hydrogen sulfide <=> L-Cysteine + Acetate (R00897, EC 2.5.1.47). Catalysed by cysteine synthase: BruAb1_1058.

[Reaction sequence 9 (genes listed for only part of it)]
Step 1: L-Glutamate <=> L-Glutamyl-tRNA(Glu). tRNA(Glu) + L-Glutamate + ATP <=> L-Glutamyl-tRNA(Glu) + Diphosphate + AMP (R05578, EC 6.1.1.17). Catalysed by glutamyl-tRNA synthetase: gltX-1 (BruAb1_1021), gltX-2 (BruAb1_1153).
Step 2: L-Glutamyl-tRNA(Glu) <=> (S)-4-Amino-5-oxopentanoate. Reaction R04109. No gene is listed for this step.
Step 3: (S)-4-Amino-5-oxopentanoate <=> 5-Aminolevulinate. 5-Aminolevulinate <=> (S)-4-Amino-5-oxopentanoate (R02272, EC 5.4.3.8). Catalysed by glutamate-1-semialdehyde 2,1-aminomutase: BruAb2_1047.
Step 4: 5-Aminolevulinate <=> Porphobilinogen. 2 5-Aminolevulinate <=> Porphobilinogen + 2 H2O (R00036, EC 4.2.1.24). Catalysed by porphobilinogen synthase: hemB (BruAb1_0774).
Step 5: Porphobilinogen <=> Hydroxymethylbilane. 4 Porphobilinogen + H2O <=> Hydroxymethylbilane + 4 Ammonia (R00084, EC 2.5.1.61). Catalysed by hydroxymethylbilane synthase: hemC (BruAb1_1864).
Step 6: Hydroxymethylbilane <=> Uroporphyrinogen III. Hydroxymethylbilane <=> Uroporphyrinogen III + H2O (R03165, EC 4.2.1.75). Catalysed by uroporphyrinogen-III synthase: hemD (BruAb1_1863).
Step 7: Uroporphyrinogen III <=> Coproporphyrinogen III. Uroporphyrinogen III <=> Coproporphyrinogen III + 4 CO2 (R03197, EC 4.1.1.37). Catalysed by uroporphyrinogen decarboxylase: hemE (BruAb1_2041).
Step 8: Coproporphyrinogen III <=> Protoporphyrinogen IX. Coproporphyrinogen III + Oxygen <=> Protoporphyrinogen IX + 2 CO2 + 2 H2O (R03220, EC 1.3.3.3). Catalysed by coproporphyrinogen III oxidase: hemF (BruAb1_1539). Alternatively: Coproporphyrinogen III + 2 S-Adenosyl-L-methionine <=> Protoporphyrinogen IX + 2 CO2 + 2 L-Methionine + 2 5'-Deoxyadenosine (R06895, EC 1.3.98.3). Catalysed by oxygen-independent coproporphyrinogen III oxidase: hemN-1 (BruAb1_0672), hemN-2 (BruAb2_1135).
Step 9: Protoporphyrinogen IX => Protoporphyrin. Protoporphyrinogen IX + 3 Acceptor <=> Protoporphyrin + 3 Reduced acceptor (R12605, EC 1.3.99.-). Catalysed by protoporphyrinogen IX oxidase: BruAb1_2040.
Step 10: Protoporphyrin <=> Heme. Protoporphyrin + Fe2+ <=> Heme + 2 H+ (R00310, EC 4.98.1.1). Catalysed by protoporphyrin/coproporphyrin ferrochelatase: hemH (BruAb2_0076).

[Reaction sequence 10 (genes listed for only part of it)]
Step 1: L-Aspartate <=> 4-Phospho-L-aspartate. Reaction R00480 (BruAb1_1850), as in step 1 of reaction sequence 6.
Step 2: 4-Phospho-L-aspartate <=> L-Aspartate 4-semialdehyde. Reaction R02291 (asd), as in step 2 of reaction sequence 6.
Step 3: L-Aspartate 4-semialdehyde <=> (2S,4S)-4-Hydroxy-2,3,4,5-tetrahydrodipicolinate. L-Aspartate 4-semialdehyde + Pyruvate <=> (2S,4S)-4-Hydroxy-2,3,4,5-tetrahydrodipicolinate + H2O (R10147, EC 4.3.3.7). Catalysed by 4-hydroxy-tetrahydrodipicolinate synthase: dapA (BruAb1_0663), BruAb2_0795.
Step 4: (2S,4S)-4-Hydroxy-2,3,4,5-tetrahydrodipicolinate <=> 2,3,4,5-Tetrahydrodipicolinate. 2,3,4,5-Tetrahydrodipicolinate + NAD+ + H2O <=> (2S,4S)-4-Hydroxy-2,3,4,5-tetrahydrodipicolinate + NADH + H+ (R04198, EC 1.17.1.8). Catalysed by 4-hydroxy-tetrahydrodipicolinate reductase: dapB (BruAb2_0991). Alternatively: 2,3,4,5-Tetrahydrodipicolinate + NADP+ + H2O <=> (2S,4S)-4-Hydroxy-2,3,4,5-tetrahydrodipicolinate + NADPH + H+ (R04199, EC 1.17.1.8). Catalysed by 4-hydroxy-tetrahydrodipicolinate reductase: dapB.
Step 5: 2,3,4,5-Tetrahydrodipicolinate <=> LL-2,6-Diaminoheptanedioate. Reaction R07613. No gene is listed for this step.
Step 6: LL-2,6-Diaminoheptanedioate <=> meso-2,6-Diaminoheptanedioate (R02735, EC 5.1.1.7). Catalysed by diaminopimelate epimerase: dapF (BruAb1_1908).
Step 7: meso-2,6-Diaminoheptanedioate <=> L-Lysine. meso-2,6-Diaminoheptanedioate <=> L-Lysine + CO2 (R00451, EC 4.1.1.20). Catalysed by diaminopimelate decarboxylase: lysA (BruAb1_1959).

[Reaction sequence 11 (genes listed for only part of it)]
Step 1: D-Glyceraldehyde 3-phosphate + Pyruvate <=> 1-Deoxy-D-xylulose 5-phosphate. Pyruvate + D-Glyceraldehyde 3-phosphate <=> 1-Deoxy-D-xylulose 5-phosphate + CO2 (R05636, EC 2.2.1.7). Catalysed by 1-deoxy-D-xylulose-5-phosphate synthase: dxs (BruAb1_0458).
Step 2: 1-Deoxy-D-xylulose 5-phosphate <=> 2-C-Methyl-D-erythritol 4-phosphate. Reaction R05688. No gene is listed for this step.
Step 3: 2-C-Methyl-D-erythritol 4-phosphate <=> 4-(Cytidine 5'-diphospho)-2-C-methyl-D-erythritol. 2-C-Methyl-D-erythritol 4-phosphate + CTP <=> 4-(Cytidine 5'-diphospho)-2-C-methyl-D-erythritol + Diphosphate (R05633, EC 2.7.7.60). Catalysed by 2-C-methyl-D-erythritol 4-phosphate cytidylyltransferase / 2-C-methyl-D-erythritol 2,4-cyclodiphosphate synthase: BruAb1_1126.
Step 4: 4-(Cytidine 5'-diphospho)-2-C-methyl-D-erythritol <=> 2-Phospho-4-(cytidine 5'-diphospho)-2-C-methyl-D-erythritol. 4-(Cytidine 5'-diphospho)-2-C-methyl-D-erythritol + ATP <=> 2-Phospho-4-(cytidine 5'-diphospho)-2-C-methyl-D-erythritol + ADP (R05634, EC 2.7.1.148). Catalysed by 4-diphosphocytidyl-2-C-methyl-D-erythritol kinase: ispE (BruAb1_0418).
Step 5: 2-Phospho-4-(cytidine 5'-diphospho)-2-C-methyl-D-erythritol <=> 2-C-Methyl-D-erythritol 2,4-cyclodiphosphate. 2-Phospho-4-(cytidine 5'-diphospho)-2-C-methyl-D-erythritol <=> 2-C-Methyl-D-erythritol 2,4-cyclodiphosphate + CMP (R05637, EC 4.6.1.12). Catalysed by 2-C-methyl-D-erythritol 4-phosphate cytidylyltransferase / 2-C-methyl-D-erythritol 2,4-cyclodiphosphate synthase: BruAb1_1126.
Step 6: 2-C-Methyl-D-erythritol 2,4-cyclodiphosphate <=> 1-Hydroxy-2-methyl-2-butenyl 4-diphosphate. 2-C-Methyl-D-erythritol 2,4-cyclodiphosphate + 2 Reduced ferredoxin <=> 1-Hydroxy-2-methyl-2-butenyl 4-diphosphate + H2O + 2 Oxidized ferredoxin (R08689, EC 1.17.7.1). Catalysed by (E)-4-hydroxy-3-methylbut-2-enyl-diphosphate synthase: gcpE (BruAb1_1761). Alternatively: 1-Hydroxy-2-methyl-2-butenyl 4-diphosphate + H2O + Oxidized flavodoxin <=> 2-C-Methyl-D-erythritol 2,4-cyclodiphosphate + Reduced flavodoxin (R10859, EC 1.17.7.3). Catalysed by (E)-4-hydroxy-3-methylbut-2-enyl-diphosphate synthase: gcpE.
Step 7: 1-Hydroxy-2-methyl-2-butenyl 4-diphosphate <=> Isopentenyl diphosphate. 1-Hydroxy-2-methyl-2-butenyl 4-diphosphate + 2 Reduced ferredoxin + 2 H+ <=> Isopentenyl diphosphate + 2 Oxidized ferredoxin + H2O (R05884, EC 1.17.7.4). Catalysed by 4-hydroxy-3-methylbut-2-en-1-yl diphosphate reductase: lytB (BruAb1_0497).
Step 8: Isopentenyl diphosphate <=> Dimethylallyl diphosphate. Reaction R01123. No gene is listed for this step.

[Reaction sequence 12 (genes listed for only part of it)]
Step 1: L-Glutamyl-tRNA(Glu) <=> (S)-4-Amino-5-oxopentanoate. Reaction R04109. No gene is listed for this step.
Step 2: (S)-4-Amino-5-oxopentanoate <=> 5-Aminolevulinate. Reaction R02272 (BruAb2_1047), as in step 3 of reaction sequence 9.
Step 3: 5-Aminolevulinate <=> Porphobilinogen. Reaction R00036 (hemB), as in step 4 of reaction sequence 9.
Step 4: Porphobilinogen <=> Hydroxymethylbilane. Reaction R00084 (hemC), as in step 5 of reaction sequence 9.
Step 5: Hydroxymethylbilane <=> Uroporphyrinogen III. Reaction R03165 (hemD), as in step 6 of reaction sequence 9.
Step 6: Uroporphyrinogen III <=> Precorrin 2. 2 S-Adenosyl-L-methionine + Uroporphyrinogen III <=> 2 S-Adenosyl-L-homocysteine + Precorrin 2 (R03194, EC 2.1.1.107). Catalysed by uroporphyrin-III C-methyltransferase / precorrin-2 dehydrogenase / sirohydrochlorin ferrochelatase: cysG (BruAb1_0175); uroporphyrin-III C-methyltransferase: cobA (BruAb1_1298).
Step 7: Precorrin 2 <=> Sirohydrochlorin. Precorrin 2 + NAD+ <=> Sirohydrochlorin + NADH + H+ (R03947, EC 1.3.1.76). Catalysed by uroporphyrin-III C-methyltransferase / precorrin-2 dehydrogenase / sirohydrochlorin ferrochelatase: cysG.
Step 8: Sirohydrochlorin <=> Siroheme. Siroheme + 2 H+ <=> Fe2+ + Sirohydrochlorin (R02864, EC 4.99.1.4). Catalysed by uroporphyrin-III C-methyltransferase / precorrin-2 dehydrogenase / sirohydrochlorin ferrochelatase: cysG.

[Reaction sequence 13 (genes listed for only part of it)]
Step 1: Chorismate <=> 4-Hydroxybenzoate. Reaction R01302. No gene is listed for this step.
Step 2: 4-Hydroxybenzoate + all-trans-Polyprenyl diphosphate <=> 4-Hydroxy-3-polyprenylbenzoate. all-trans-Polyprenyl diphosphate + 4-Hydroxybenzoate <=> 4-Hydroxy-3-polyprenylbenzoate + Diphosphate (R05000, EC 2.5.1.39). Catalysed by 4-hydroxybenzoate polyprenyltransferase: ubiA (BruAb1_0438).
Step 3: 4-Hydroxy-3-polyprenylbenzoate <=> 2-Polyprenylphenol. 2-Polyprenylphenol + CO2 <=> 4-Hydroxy-3-polyprenylbenzoate (R04985, EC 4.1.1.98). Catalysed by flavin prenyltransferase: BruAb2_0888.
Step 4: 2-Polyprenylphenol <=> 2-Polyprenyl-6-hydroxyphenol. 2-Polyprenylphenol + Prephenate + Acceptor <=> 2-Polyprenyl-6-hydroxyphenol + Phenylpyruvate + CO2 + Reduced acceptor (R13439, EC 1.97.1.15). Catalysed by 2-(all-trans-polyprenyl)phenol 6-hydroxylase (prephenate) UbiU: BruAb2_0891; 2-(all-trans-polyprenyl)phenol 6-hydroxylase (prephenate) UbiV: BruAb2_0892.
Step 5: 2-Polyprenyl-6-hydroxyphenol <=> 2-Polyprenyl-6-methoxyphenol. Reaction R08769. No gene is listed for this step.
Step 6: 2-Polyprenyl-6-methoxyphenol <=> 2-Methoxy-6-all-trans-polyprenyl-1,4-benzoquinol. 2-Polyprenyl-6-methoxyphenol + Prephenate + Acceptor <=> 2-Methoxy-6-all-trans-polyprenyl-1,4-benzoquinol + Phenylpyruvate + CO2 + Reduced acceptor (R13440, EC 1.97.1.15). Catalysed by 2-(all-trans-polyprenyl)phenol 6-hydroxylase (prephenate) UbiU: BruAb2_0891; 2-(all-trans-polyprenyl)phenol 6-hydroxylase (prephenate) UbiV: BruAb2_0892.
Step 7: 2-Methoxy-6-all-trans-polyprenyl-1,4-benzoquinol <=> 5-Methoxy-2-methyl-3-(all-trans-polyprenyl)benzene-1,4-diol. S-Adenosyl-L-methionine + 2-Methoxy-6-all-trans-polyprenyl-1,4-benzoquinol <=> S-Adenosyl-L-homocysteine + 5-Methoxy-2-methyl-3-(all-trans-polyprenyl)benzene-1,4-diol (R09737, EC 2.1.1.201). Catalysed by demethylmenaquinone methyltransferase / 2-methoxy-6-polyprenyl-1,4-benzoquinol methylase: ubiE (BruAb2_1006).
Step 8: 5-Methoxy-2-methyl-3-(all-trans-polyprenyl)benzene-1,4-diol <=> 3-Demethylubiquinol. 5-Methoxy-2-methyl-3-(all-trans-polyprenyl)benzene-1,4-diol + Prephenate + Acceptor <=> 3-Demethylubiquinol + Phenylpyruvate + CO2 + Reduced acceptor (R13441, EC 1.97.1.15). Catalysed by 2-(all-trans-polyprenyl)phenol 6-hydroxylase (prephenate) UbiU: BruAb2_0891; 2-(all-trans-polyprenyl)phenol 6-hydroxylase (prephenate) UbiV: BruAb2_0892.
Step 9: 3-Demethylubiquinol <=> Ubiquinol. Reaction R12657. No gene is listed for this step.

[Reaction sequence 14 (genes listed for only part of it)]
Step 1: Ammonia <=> L-Glutamine. ATP + L-Glutamate + Ammonia <=> ADP + Orthophosphate + L-Glutamine (R00253, EC 6.3.1.2). Catalysed by glutamine synthetase: glnA (BruAb1_1009), BruAb2_0464, BruAb2_0499.
Step 2: L-Glutamine <=> Carbamoyl phosphate. 2 ATP + L-Glutamine + HCO3- + H2O <=> 2 ADP + Orthophosphate + L-Glutamate + Carbamoyl phosphate (R00575, EC 6.3.5.5). Catalysed by carbamoyl-phosphate synthase large subunit: carB (BruAb1_1482); carbamoyl-phosphate synthase small subunit: carA (BruAb1_1478).
Step 3: Carbamoyl phosphate <=> L-Citrulline. Carbamoyl phosphate + L-Ornithine <=> Orthophosphate + L-Citrulline (R01398, EC 2.1.3.3). Catalysed by ornithine carbamoyltransferase: argF (BruAb1_0328).
Step 4: L-Citrulline <=> N-(L-Arginino)succinate. ATP + L-Citrulline + L-Aspartate <=> AMP + Diphosphate + N-(L-Arginino)succinate (R01954, EC 6.3.4.5). Catalysed by argininosuccinate synthase: argG (BruAb1_0074).
Step 5: N-(L-Arginino)succinate <=> L-Arginine. N-(L-Arginino)succinate <=> Fumarate + L-Arginine (R01086, EC 4.3.2.1). Catalysed by argininosuccinate lyase: argH (BruAb1_1957).
Step 6: L-Arginine <=> CO2 + Ammonia. Reaction R13308. No gene is listed for this step.

[Reaction sequence 15]
Step 1: Chorismate <=> Prephenate (R01715, EC 5.4.99.5). Catalysed by chorismate mutase: BruAb1_1804.
Step 2: Prephenate <=> Phenylpyruvate. Prephenate <=> Phenylpyruvate + H2O + CO2 (R01373, EC 4.2.1.51). Catalysed by prephenate dehydratase: pheA (BruAb1_0037).
Step 3: Phenylpyruvate <=> L-Phenylalanine. L-Phenylalanine + 2-Oxoglutarate <=> Phenylpyruvate + L-Glutamate (R00694, EC 2.6.1.1, 2.6.1.9). Catalysed by aspartate aminotransferase: aspC (BruAb1_1488); histidinol-phosphate aminotransferase: BruAb1_0653, hisC.

[Reaction sequence 16 (genes listed for only part of it)]
Step 1: L-Valine <=> 3-Methyl-2-oxobutanoic acid. Reaction R01214 (BruAb2_0559), as in step 5 of reaction sequence 1.
Step 2: 3-Methyl-2-oxobutanoic acid <=> 2-Dehydropantoate. 5,10-Methylenetetrahydrofolate + 3-Methyl-2-oxobutanoic acid + H2O <=> Tetrahydrofolate + 2-Dehydropantoate (R01226, EC 2.1.2.11). Catalysed by 3-methyl-2-oxobutanoate hydroxymethyltransferase: panB (BruAb1_0356).
Step 3: 2-Dehydropantoate <=> (R)-Pantoate. Reaction R02472. No gene is listed for this step.
Step 4: New starting compound: L-Aspartate <=> beta-Alanine. Reaction R00489. No gene is listed for this step.
Step 5: (R)-Pantoate + beta-Alanine <=> Pantothenate. ATP + (R)-Pantoate + beta-Alanine <=> AMP + Diphosphate + Pantothenate (R02473, EC 6.3.2.1). Catalysed by pantoate--beta-alanine ligase: panC (BruAb1_0355).

[Reaction sequence 17 (genes listed for only part of it)]
Step 1: Dimethylallyl diphosphate + Isopentenyl diphosphate <=> Geranyl diphosphate. Dimethylallyl diphosphate + Isopentenyl diphosphate <=> Diphosphate + Geranyl diphosphate (R01658, EC 2.5.1.1). Catalysed by farnesyl diphosphate synthase: ispA (BruAb1_1760).
Step 2: Geranyl diphosphate + Isopentenyl diphosphate <=> trans,trans-Farnesyl diphosphate. Geranyl diphosphate + Isopentenyl diphosphate <=> Diphosphate + trans,trans-Farnesyl diphosphate (R02003, EC 2.5.1.10). Catalysed by farnesyl diphosphate synthase: ispA.
Step 3: trans,trans-Farnesyl diphosphate + Isopentenyl diphosphate <=> Geranylgeranyl diphosphate. Reaction R02061. No gene is listed for this step.

[Further reactions]
- Geranylgeranyl diphosphate <=> Prephytoene diphosphate. 2 Geranylgeranyl diphosphate <=> Diphosphate + Prephytoene diphosphate (R02065, EC 2.5.1.32). Catalysed by 15-cis-phytoene synthase: BruAb1_0905.
- Prephytoene diphosphate <=> 15-cis-Phytoene. Prephytoene diphosphate <=> Diphosphate + 15-cis-Phytoene (R04218, EC 2.5.1.32). Catalysed by 15-cis-phytoene synthase: BruAb1_0905.
- Acetyl-CoA <=> Acetoacetyl-CoA. 2 Acetyl-CoA <=> CoA + Acetoacetyl-CoA (R00238, EC 2.3.1.9). Catalysed by acetyl-CoA C-acetyltransferase: phbA-1 (BruAb1_1756), BruAb2_0438, phbA-2 (BruAb2_0774).
- trans-Anhydromevalonate 5-phosphate <=> Isopentenyl phosphate. trans-Anhydromevalonate 5-phosphate <=> Isopentenyl phosphate + CO2 (R12895, EC 4.1.1.126). Catalysed by flavin prenyltransferase: BruAb2_0888.
- (5S,6S)-6-Amino-5-hydroxycyclohexa-1,3-diene-1-carboxylate <=> (1R,6S)-6-Amino-5-oxocyclohex-2-ene-1-carboxylate (R09707, EC 5.3.3.17). Catalysed by trans-2,3-dihydro-3-hydroxyanthranilate isomerase: BruAb1_1370.
- Chorismate <=> Isochorismate (R01717, EC 5.4.4.2). Catalysed by isochorismate synthase: entC (BruAb2_0016).
- 2-Phosphoglycolate <=> Glycolate. 2-Phosphoglycolate + H2O <=> Glycolate + Orthophosphate (R01334, EC 3.1.3.18). Catalysed by phosphoglycolate phosphatase: BruAb1_0313, BruAb1_1007, cbbZ (BruAb1_1013).
- Glycolate + Oxygen <=> Glyoxylate + Hydrogen peroxide (R00475, EC 1.1.3.15). Catalysed by glycolate dehydrogenase FAD-linked subunit: glcD (BruAb2_0175); glycolate dehydrogenase FAD-binding subunit: glcE (BruAb2_0176); glycolate dehydrogenase iron-sulfur subunit: glcF (BruAb2_0177).
- Hydrogen peroxide <=> Oxygen. 2 Hydrogen peroxide <=> Oxygen + 2 H2O (R00009, EC 1.11.1.6). Catalysed by catalase: katA (BruAb2_0827).
- Glycine <=> L-Serine. 5,10-Methylenetetrahydrofolate + Glycine + H2O <=> Tetrahydrofolate + L-Serine (R00945, EC 2.1.2.1). Catalysed by glycine hydroxymethyltransferase: glyA (BruAb1_0781).
- Hydroxypyruvate <=> D-Glycerate. D-Glycerate + NAD+ <=> Hydroxypyruvate + NADH + H+ (R01388, EC 1.1.1.26, 1.1.1.81). Catalysed by glyoxylate reductase: BruAb1_2150; glyoxylate/hydroxypyruvate reductase: BruAb1_0005.
- Hydroxypyruvate <=> D-Glycerate. D-Glycerate + NADP+ <=> Hydroxypyruvate + NADPH + H+ (R01392, EC 1.1.1.79, 1.1.1.81). Catalysed by glyoxylate/hydroxypyruvate reductase: BruAb1_0005.
- Glycine <=> Ammonia. Glycine + Tetrahydrofolate + NAD+ <=> 5,10-Methylenetetrahydrofolate + Ammonia + CO2 + NADH + H+ (R01221, EC 1.4.1.27). Catalysed by glycine cleavage system P protein (glycine dehydrogenase): gcvP (BruAb2_0506); dihydrolipoyl dehydrogenase: lpdA-1 (BruAb1_1132), lpdA-2 (BruAb1_1894), lpdA-3 (BruAb2_0697); glycine cleavage system T protein (aminomethyltransferase): gcvT (BruAb2_0504); glycine cleavage system H protein: gcvH (BruAb2_0505).
- 2,5-Diamino-6-(5-phospho-D-ribosylamino)pyrimidin-4(3H)-one <=> 5-Amino-6-(5'-phosphoribosylamino)uracil. 2,5-Diamino-6-(5-phospho-D-ribosylamino)pyrimidin-4(3H)-one + H2O <=> 5-Amino-6-(5'-phosphoribosylamino)uracil + Ammonia (R03459, EC 3.5.4.26). Catalysed by diaminohydroxyphosphoribosylaminopyrimidine deaminase / 5-amino-6-(5-phosphoribosylamino)uracil reductase: ribD (BruAb1_0783).
- 5-Amino-6-(5'-phosphoribosylamino)uracil <=> 5-Amino-6-(5'-phospho-D-ribitylamino)uracil. 5-Amino-6-(5'-phospho-D-ribitylamino)uracil + NADP+ <=> 5-Amino-6-(5'-phosphoribosylamino)uracil + NADPH + H+ (R03458, EC 1.1.1.193). Catalysed by diaminohydroxyphosphoribosylaminopyrimidine deaminase / 5-amino-6-(5-phosphoribosylamino)uracil reductase: ribD.
- 5-Amino-6-(1-D-ribitylamino)uracil + L-3,4-Dihydroxybutan-2-one 4-phosphate <=> 6,7-Dimethyl-8-(D-ribityl)lumazine. 5-Amino-6-(1-D-ribitylamino)uracil + L-3,4-Dihydroxybutan-2-one 4-phosphate <=> 6,7-Dimethyl-8-(D-ribityl)lumazine + 2 H2O + Orthophosphate (R04457, EC 2.5.1.78). Catalysed by 6,7-dimethyl-8-ribityllumazine synthase: ribH-1 (BruAb1_0785), ribH-2 (BruAb2_0535).
- 6,7-Dimethyl-8-(D-ribityl)lumazine <=> Riboflavin. 2 6,7-Dimethyl-8-(D-ribityl)lumazine <=> Riboflavin + 5-Amino-6-(1-D-ribitylamino)uracil (R00066, EC 2.5.1.9). Catalysed by riboflavin synthase: ribE (BruAb1_0784).
- Riboflavin <=> FMN. ATP + Riboflavin <=> ADP + FMN (R00549, EC 2.7.1.26). Catalysed by riboflavin kinase / FMN adenylyltransferase: ribF (BruAb2_0196).
- FMN <=> FAD. ATP + FMN <=> Diphosphate + FAD (R00161, EC 2.7.7.2). Catalysed by riboflavin kinase / FMN adenylyltransferase: ribF.
- Demethylmenaquinol <=> Menaquinol. Demethylmenaquinol + S-Adenosyl-L-methionine <=> Menaquinol + S-Adenosyl-L-homocysteine (R09736, EC 2.1.1.163). Catalysed by demethylmenaquinone methyltransferase / 2-methoxy-6-polyprenyl-1,4-benzoquinol methylase: ubiE.
- 2-Polyprenyl-6-methoxyphenol <=> 2-Methoxy-6-all-trans-polyprenyl-1,4-benzoquinol. 2-Polyprenyl-6-methoxyphenol + Oxygen <=> 2-Methoxy-6-all-trans-polyprenyl-1,4-benzoquinol + H2O (R12658, EC 1.14.13.-). Catalysed by 2-octaprenyl-6-methoxyphenol hydroxylase: BruAb1_1875, ubiH (BruAb2_0651).
- D-Fructose 6-phosphate <=> D-Mannose 6-phosphate. D-Mannose 6-phosphate <=> D-Fructose 6-phosphate (R00772, EC 5.3.1.8). Catalysed by mannose-1-phosphate guanylyltransferase / mannose-6-phosphate isomerase: BruAb2_0834; mannose-6-phosphate isomerase: manA (BruAb1_0562).
- D-Mannose 6-phosphate <=> D-Mannose 1-phosphate (R01818, EC 5.4.2.8). Catalysed by phosphomannomutase: BruAb1_0560, BruAb2_0833.
- D-Mannose 1-phosphate <=> GDP-mannose. GTP + D-Mannose 1-phosphate <=> Diphosphate + GDP-mannose (R00885, EC 2.7.7.13). Catalysed by mannose-1-phosphate guanylyltransferase: BruAb1_0561; mannose-1-phosphate guanylyltransferase / mannose-6-phosphate isomerase: BruAb2_0834.
- Glycine <=> 5-Aminolevulinate. Succinyl-CoA + Glycine <=> 5-Aminolevulinate + CoA + CO2 (R00830, EC 2.3.1.37). Catalysed by 5-aminolevulinate synthase: hemA (BruAb1_0345).
- Anthraniloyl-CoA <=> 2-Methylquinolin-4-ol. Anthraniloyl-CoA + 2 Malonyl-CoA <=> 2-Methylquinolin-4-ol + 3 CO2 + 3 CoA (R12049, EC 2.3.1.-). Catalysed by acyl carrier protein: acpP (BruAb1_0481).
- Indoleglycerol phosphate <=> Indole. Indoleglycerol phosphate <=> Indole + D-Glyceraldehyde 3-phosphate (R02340, EC 4.2.1.20). Catalysed by tryptophan synthase alpha chain: trpA; tryptophan synthase beta chain: trpB.
- L-Methionine <=> S-Adenosyl-L-methionine. Orthophosphate + Diphosphate + S-Adenosyl-L-methionine <=> ATP + L-Methionine + H2O (R00177, EC 2.5.1.6). Catalysed by S-adenosylmethionine synthetase: metK (BruAb1_2133).
- L-Arogenate <=> L-Tyrosine. L-Arogenate + NAD+ <=> L-Tyrosine + CO2 + NADH + H+ (R00732, EC 1.3.1.43). Catalysed by cyclohexadieny/prephenate dehydrogenase: tyrC (BruAb1_1964).
- L-Arogenate <=> L-Phenylalanine. L-Arogenate <=> L-Phenylalanine + H2O + CO2 (R00691, EC 4.2.1.51). Catalysed by prephenate dehydratase: pheA.
- L-Glutamate + L-Cysteine => gamma-L-Glutamyl-L-cysteine. ATP + L-Glutamate + L-Cysteine <=> ADP + Orthophosphate + gamma-L-Glutamyl-L-cysteine (R00894, EC 6.3.2.2). Catalysed by glutamate---cysteine ligase: BruAb2_0469.
- trans,trans-Farnesyl diphosphate <=> di-trans,poly-cis-Undecaprenyl diphosphate. trans,trans-Farnesyl diphosphate + 8 Isopentenyl diphosphate <=> di-trans,poly-cis-Undecaprenyl diphosphate + 8 Diphosphate (R06447, EC 2.5.1.31). Catalysed by undecaprenyl diphosphate synthase: uppS (BruAb1_1164).
- trans,trans-Farnesyl diphosphate <=> all-trans-Octaprenyl diphosphate. trans,trans-Farnesyl diphosphate + 5 Isopentenyl diphosphate <=> all-trans-Octaprenyl diphosphate + 5 Diphosphate (R09248, EC 2.5.1.90). Catalysed by octaprenyl-diphosphate synthase: BruAb1_0424.
- Acyl-carrier protein + Malonyl-CoA <=> Malonyl-[acyl-carrier protein]. Malonyl-CoA + Acyl-carrier protein <=> CoA + Malonyl-[acyl-carrier protein] (R01626, EC 2.3.1.39). Catalysed by [acyl-carrier-protein] S-malonyltransferase: fabD (BruAb1_0479).

The pathway described above: Biosynthesis of secondary metabolites - Brucella abortus bv. 1 9-941
KEGG pathway bmb01110
Class: Pathway map
